Reactions with no subsystem in an organism or community that the file does not name (part 7 of 9)
Subsystem of nies144 (asaldivar93/haematococcus_lacustris), a genome-scale metabolic model of an organism or community that the file does not name. It holds 1347 reactions and 1046 genes.

915. ferrous iron uptake (GTP-dependent), plasma membrane
   Fe2+ [extracellular] + GTP [cytoplasm] + H2O [cytoplasm] -> Fe2+ [cytoplasm] + GDP [cytoplasm] + H+ [cytoplasm] + Phosphate [cytoplasm]
   Genes: KAJ9510256.1 or KAJ9510576.1
   MetaNetX MNXR99502

916. ferrous iron transport, chloroplast
   Fe2+ [cytoplasm] -> Fe2+ [chloroplast]
   Genes: KAJ9510377.1 or KAJ9510942.1 or KAJ9516714.1 or KAJ9516989.1 or KAJ9523313.1 or KAJ9523511.1 or KAJ9523939.1 or KAJ9523940.1 or KAJ9527915.1 or KAJ9528215.1 or KAJ9528293.1 or KAJ9528456.1 or KAJ9528614.1 or KAJ9534511.1
   Rhea 28486; MetaNetX MNXR99505

917. ferroxidase, EC 1.16.3.1
   4 Fe2+ + 4 H+ + O2 -> 4 Fe3+ + 2 H2O  (chloroplast)
   Genes: KAJ9505235.1 or KAJ9518728.1
   Rhea 11148; MetaNetX MNXR99561

918. 1,4-dihydroxy-2-naphthoate octaprenyltransferase
   1,4-Dihydroxy-2-naphthoate + all-trans-Octaprenyl diphosphate -> CO2 + Diphosphate + 2-Demethylmenaquinol 8  (chloroplast)
   Genes: KAJ9521327.1 or KAJ9521894.1

919. S-adenosylmethione:2-demthylmenaquinole methyltransferase (menaquinone 8), EC 2.1.1.163
   2-Demethylmenaquinol 8 + S-Adenosyl-L-methionine -> Menaquinol 8 + S-Adenosyl-L-homocysteine + H+  (chloroplast)
   Genes: GFH20111.1

920. Palmitoyl Coenzyme A Hydrolase, EC 3.1.2.-, 3.1.2.2
   Docosanoyl Coenzyme A + H2O <-> Behenate, Docosanoate + CoA + H+  (cytoplasm)
   Genes: KAJ9527155.1
   KEGG R08184

921. 5alpha-cholesta-7,24-dien-3beta-ol D24-reductase, EC 1.3.1.72
   5alpha-Cholesta-7,24-dien-3beta-ol + H+ + NADPH -> Lathosterol + NADP+  (cytoplasm)
   Genes: KAJ9534718.1 or KAJ9534810.1 or KAJ9534995.1
   MetaNetX MNXR96690

922. geranylgeranyl diphosphate reductase, EC 1.3.1.83
   Geranylgeranyl diphosphate + 3 H+ + 3 NADPH <-> 3 NADP+ + Phytyl diphosphate  (chloroplast)
   Genes: KAJ9532011.1 or KAJ9533443.1
   Rhea 26229; MetaNetX MNXR100111

923. digalactosyl-diacylglycerol galactohydrolase (18:3(9Z,12Z,15Z)/16:3(7Z,10Z,13Z))
   Digalactosyldiacylglycerol (1-(9Z,12Z,15Z)-octadecatrienoyl,2-(7Z,10Z,13Z)-hexadecatrienoyl, 18:3(9Z,12Z,15Z)/16:3(7Z,10Z,13Z)) + H2O -> D-Galactose + Monogalactosyldiacylglycerol (1-(9Z,12Z,15Z)-octadecatrienoyl,2-(7Z,10Z,13Z)-hexadecatrienoyl, 18:3(9Z,12Z,15Z)/16:3(7Z,10Z,13Z))  (chloroplast)
   Genes: KAJ9520902.1 or KAJ9521015.1
   MetaNetX MNXR97294

924. RE0579, EC 3.1.2.-, 3.1.2.2
   Lignocericyl coenzyme A + H2O <-> Lignoceric acid + CoA + H+  (cytoplasm)
   Genes: KAJ9527155.1
   KEGG R08185

925. digalactosyl-diacylglycerol galactohydrolase (18:3(9Z,12Z,15Z)/16:3(4Z,7Z,10Z))
   Digalactosyldiacylglycerol (1-(9Z,12Z,15Z)-octadecatrienoyl,2-(4Z,7Z,10Z)-hexadecatrienoyl, 18:3(9Z,12Z,15Z)/16:3(4Z,7Z,10Z)) + H2O -> D-Galactose + Monogalactosyldiacylglycerol (1-(9Z,12Z,15Z)-octadecatrienoyl,2-(4Z,7Z,10Z)-hexadecatrienoyl, 18:3(9Z,12Z,15Z)/16:3(4Z,7Z,10Z))  (chloroplast)
   Genes: KAJ9520902.1 or KAJ9521015.1
   MetaNetX MNXR97293

926. ATP:UDP phosphotransferase, mitochondria, EC 2.7.4.6
   ATP + UDP -> ADP + UTP  (mitochondrion)
   Genes: KAJ9505876.1

927. ribokinase (deoxyribose), EC 2.7.1.15
   Deoxyribose + ATP -> 2-Deoxy-D-ribose 5-phosphate + ADP + H+  (cytoplasm)
   Genes: KAJ9525864.1 or KAJ9526755.1 or KAJ9527636.1
   MetaNetX MNXR97781

928. Palmitoyl Coenzyme A Hydrolase, EC 3.1.2.2
   Timnodonyl coenzyme A + H2O <-> Timnodonic acid C20:5, n-3 + H+ + CoA  (cytoplasm)
   Genes: KAJ9527155.1
   KEGG R08179

929. Palmitoyl Coenzyme A Hydrolase, EC 3.1.2.2
   Hexacosanoate n C260 + H+ + CoA <-> Hexacosanoyl CoA n C260CoA C47H82N7O17P3S + H2O  (cytoplasm)
   Genes: KAJ9527155.1

930. chlorophyll b synthase (phytyl), EC 2.5.1.62
   Chlorophyllide b + Phytyl diphosphate -> Chlorophyll b + H+ + Diphosphate  (thylakoid)
   Genes: KAJ9507689.1 or KAJ9508013.1 or KAJ9508218.1
   MetaNetX MNXR96679

931. alpha-1,2-mannosyltransferase (doldpglcnacglcnacman(man(manman)manman)manmanman)
   PP-Dol(-a1)GlcNAc(4-b1)GlcNAc(4-b1)Man[(6-a1)Man[(6-a1)Man](3-a1)Man(2-a1)Man](3-a1)Man(2-a1)Man(2-a1)Man + Dolichyl phosphate D-mannose -> PP-Dol(-a1)GlcNAc(4-b1)GlcNAc(4-b1)Man[(6-a1)Man[(6-a1)Man(2-a1)Man](3-a1)Man(2-a1)Man](3-a1)Man(2-a1)Man(2-a1)Man + Dolichol phosphate + H+  (cytoplasm)
   Genes: KAJ9530603.1
   MetaNetX MNXR99776

932. digalactosyl-diacylglycerol galactohydrolase (18:3(9Z,12Z,15Z)/16:4(4Z,7Z,10Z,13Z))
   Digalactosyldiacylglycerol (1-(9Z,12Z,15Z)-octadecatrienoyl,2-(4Z,7Z,10Z,13Z)-hexadecatetraenoyl, 18:3(9Z,12Z,15Z)/16:4(4Z,7Z,10Z,13Z)) + H2O -> D-Galactose + Monogalactosyldiacylglycerol (1-(9Z,12Z,15Z)-octadecatrienoyl,2-(4Z,7Z,10Z,13Z)-hexadecatetraenoyl, 18:3(9Z,12Z,15Z)/16:4(4Z,7Z,10Z,13Z))  (chloroplast)
   Genes: KAJ9520902.1 or KAJ9521015.1
   MetaNetX MNXR97295

933. phosphoribulokinase, EC 2.7.1.19
   ATP + D-Ribulose 5-phosphate -> ADP + H+ + D-Ribulose 1,5-bisphosphate  (chloroplast)
   Genes: KAJ9505692.1 or KAJ9506504.1
   Rhea 19365; MetaNetX MNXR103217

934. Enoyl-CoA hydratase (18:1)(2E), EC 4.2.1.134, 4.2.1.17
   Trans-Octadec-2-enoyl-CoA + H2O <-> (S)-3-Hydroxyoctadecanoyl-CoA  (mitochondrion)
   Genes: KAJ9533470.1

935. chitobiosyldiphosphodolichol beta-mannosyltransferase
   PP-Dol(-a1)GlcNAc(4-b1)GlcNAc + GDP-D-mannose -> PP-Dol(-a1)GlcNAc(4-b1)GlcNAc(4-b1)Man + GDP + H+  (cytoplasm)
   Genes: KAJ9506665.1 or KAJ9527812.1 or KAJ9528520.1 or KAJ9528705.1
   MetaNetX MNXR96233

936. (S)-3-Hydroxydodecanoyl-CoA hydro-lyase, EC 4.2.1.17, 4.2.1.74
   trans-Dodec-2-enoyl-CoA + H2O <-> (S)-3-Hydroxydodecanoyl-CoA  (glyoxysome)
   Genes: KAJ9506665.1 or KAJ9515858.1 or KAJ9515903.1 or KAJ9516037.1
   Rhea 31075; MetaNetX MNXR97890

937. (S)-3-hydroxydodecanoyl-CoA:NAD oxidoreductase, EC 1.1.1.211, 1.1.1.35
   (S)-3-Hydroxydodecanoyl-CoA + NAD+ <-> 3-Oxododecanoyl-CoA + H+ + NADH  (glyoxysome)
   Genes: KAJ9506665.1 or KAJ9515858.1 or KAJ9515903.1 or KAJ9516037.1
   Rhea 31179; MetaNetX MNXR100546

938. phospholipase D (18:2(9Z,12Z)/18:3(5Z,12Z,15Z))
   H2O + phosphatidylethanolamine (18:2(9Z,12Z)/18:3(5Z,9Z,12Z)) -> 1-(9Z,12Z)-octadecadienoyl,2-(5Z,9Z,12Z)-octadecatrienoyl-sn-glycerol 3-phosphate + Ethanolamine + H+  (cytoplasm)
   Genes: KAJ9529362.1 or KAJ9530084.1
   MetaNetX MNXR103037

939. Gluconokinase, EC 2.7.1.12
   D-Gluconate + ATP -> 6-Phospho-D-gluconate + ADP + H+  (chloroplast)
   Genes: KAJ9521472.1 or KAJ9521762.1
   Rhea 19433; MetaNetX MNXR100390

940. Alcohol dehydrogenase (D-lactaldehyde), EC 1.1.1.21, 1.1.1.78, 1.1.1.79
   (R)-Lactaldehyde + NAD+ <-> H+ + Methylglyoxal + NADH  (cytoplasm)
   Genes: KAJ9510053.1
   KEGG R02527

941. Aldose reductase (methylglyoxal), EC 1.1.1.-, 1.1.1.1, 1.1.1.153, 1.1.1.2, 1.1.1.21, 1.1.1.n11, 1.3.1.20
   H+ + Methylglyoxal + NADPH <-> Acetol cytosol + NADP+  (cytoplasm)
   Genes: GFH23969.1 or GFH16522.1 or GFH08145.1 or GFH16935.1
   KEGG R02528

942. ATP:pantothenoyl-L-cysteine 4'-phosphotransferase, EC 2.7.1.33
   N-((R)-pantothenoyl)-L-cysteine + ATP -> N-((R)-4-Phosphopantothenoyl)-L-cysteine + ADP + H+  (cytoplasm)
   Genes: KAJ9522149.1 or KAJ9522282.1 or KAJ9508172.1 or KAJ9522475.1
   MetaNetX MNXR95866

943. O-Acetylhomoserine succinate-lyase (adding cysteine), chloroplast, EC 2.5.1.48
   O-Acetyl-L-homoserine + Selenocysteine -> Acetate + Selenocystathionine  (chloroplast)
   Genes: KAJ9508625.1 or KAJ9512528.1 or KAJ9512847.1 or KAJ9513104.1 or KAJ9519956.1 or KAJ9520097.1
   MetaNetX MNXR95265

944. Pyridoxamine:oxygen oxidoreductase (deaminating), EC 1.4.3.5
   H2O + O2 + Pyridoxamine -> Hydrogen peroxide + Ammonium + Pyridoxal  (cytoplasm)
   Genes: KAJ9511655.1 or KAJ9511752.1
   MetaNetX MNXR103365

945. NAD+ phosphohydrolase, EC 3.6.1.22, 3.6.1.9
   H2O + NAD+ -> AMP + 3 H+ + NMN  (cytoplasm)
   Genes: KAJ9506225.1
   Rhea 11800; MetaNetX MNXR101861

946. NAD diphosphatase, EC 3.6.1.22, 3.6.1.9
   H2O + NAD+ <-> AMP + 2 H+ + NMN  (cytoplasm)
   Genes: KAJ9507629.1 or KAJ9527452.1
   KEGG R00103

947. carbamoyl-phosphate synthase (ammonia), EC 6.3.4.16
   2 ATP + CO2 + H2O + Ammonium -> 2 ADP + Carbamoyl phosphate + 3 H+ + Phosphate  (chloroplast)
   Genes: KAJ9522284.1 or KAJ9522467.1 or KAJ9522773.1
   Rhea 10624; MetaNetX MNXR96884

948. digalactosyl-diacylglycerol galactohydrolase (18:2(9Z,12Z)/16:3(4Z,7Z,10Z))
   Digalactosyldiacylglycerol (1-(9Z,12Z)-octadecadienoyl,2-(4Z,7Z,10Z)-hexadecatrienoyl, 18:2(9Z,12Z)/16:3(4Z,7Z,10Z)) + H2O -> D-Galactose + Monogalactosyldiacylglycerol (1-(9Z,12Z)-octadecadienoyl,2-(4Z,7Z,10Z)-hexadecatrienoyl, 18:2(9Z,12Z)/16:3(4Z,7Z,10Z))  (chloroplast)
   Genes: KAJ9520902.1 or KAJ9521015.1
   MetaNetX MNXR97289

949. digalactosyl-diacylglycerol galactohydrolase (18:3(9Z,12Z,15Z)/16:2(7Z,10))
   Digalactosyldiacylglycerol (1-(9Z,12Z,15Z)-octadecatrienoyl,2-(7Z,10Z)-hexadecadienoyl, 18:3(9Z,12Z,15Z)/16:2(7Z,10Z)) + H2O -> D-Galactose + Monogalactosyldiacylglycerol (1-(9Z,12Z,15Z)-octadecatrienoyl,2-(7Z,10Z)-hexadecadienoyl, 18:3(9Z,12Z,15Z)/16:2(7Z,10Z))  (chloroplast)
   Genes: KAJ9520902.1 or KAJ9521015.1
   MetaNetX MNXR97292

950. beta-ureidopropionase, EC 3.5.1.6
   N-Carbamoyl-beta-alanine + H+ + H2O -> beta-Alanine + CO2 + Ammonium  (cytoplasm)
   Genes: KAJ9519854.1 or KAJ9520362.1
   Rhea 11184; MetaNetX MNXR96347

951. Beta ureidopropionase, EC 3.5.1.6
   3-Ureidoisobutyrate + H2O + 2 H+ <-> L-3-Amino-isobutanoate + CO2 + Ammonium  (cytoplasm)
   Genes: KAJ9524802.1

952. 1-octadec-9-enoyl-sn-glycerol 3-phosphateO-acyltransferase (n-C16:0) (CoA substrate)
   1-octadec-9-enoyl-sn-glycerol 3-phosphate + Palmitoyl-CoA (n-C16:0CoA) -> CoA + 1-(9Z)-octadecenoyl,2-hexadecanoyl-sn-glycerol 3-phosphate  (cytoplasm)
   Genes: KAJ9533689.1
   MetaNetX MNXR95609

953. CDP-diacylglycerol synthetase (18:1(9Z)/16:0)
   CTP + 3 H+ + 1-(9Z)-octadecenoyl,2-hexadecanoyl-sn-glycerol 3-phosphate -> CDP-1-(11Z)-octadecenoyl,2-hexadecanoyl-sn-glycerol + Diphosphate  (cytoplasm)
   Genes: KAJ9506805.1 or KAJ9526052.1 or KAJ9526058.1
   MetaNetX MNXR96549

954. digalactosyl-diacylglycerol galactohydrolase (18:2(9Z,12Z)/16:1(7Z))
   Digalactosyldiacylglycerol (1-(9Z,12Z)-octadecadienoyl,2-(7Z)-hexadecenoyl, 18:2(9Z,12Z)/16:1(7Z)) + H2O -> D-Galactose + Monogalactosyldiacylglycerol (1-(9Z,12Z)-octadecadienoyl,2-(7Z)-hexadecenoyl, 18:2(9Z,12Z)/16:1(7Z))  (chloroplast)
   Genes: KAJ9520902.1 or KAJ9521015.1
   MetaNetX MNXR97286

955. ATP:(R)-glycerate 3-phosphotransferase, EC 2.7.1.31
   ATP + (R)-Glycerate -> 3-Phospho-D-glycerate + ADP + H+  (chloroplast)
   Genes: KAJ9506514.1
   Rhea 23516; MetaNetX MNXR100328

956. phospholipase D (18:1(9Z)/18:4(5Z,9Z,12Z,15Z))
   H2O + phosphatidylethanolamine (18:1(9Z)/18:4(5Z,9Z,12Z,15Z)) -> 1-(9Z)-octadecenoyl,2-(5Z,9Z,12Z,15Z)-octadecatetraenoyl-sn-glycerol 3-phosphate + Ethanolamine + H+  (cytoplasm)
   Genes: KAJ9529362.1 or KAJ9530084.1
   MetaNetX MNXR103036

957. Fatty-acid-CoA thioesterase (hexadecenoate), EC 3.1.2.-, 3.1.2.2, 3.1.2.20
   Hexadecenoyl-CoA (n-C16:1CoA) + H2O <-> CoA + H+ + Hexadecenoate (16:1(9Z))  (cytoplasm)
   Genes: KAJ9527155.1

958. Cytochrome c peroxidase, mitochondrial
   2 Ferrocytochrome c + 2 H+ + Hydrogen peroxide -> 2 Ferricytochrome c + 2 H2O  (mitochondrion)
   Genes: KAJ9520885.1 or KAJ9521011.1 or KAJ9521237.1
   MetaNetX MNXR96494

959. Asparagine/Na+ symporter, mitochondrial
   L-Asparagine [cytoplasm] + Sodium [cytoplasm] <-> L-Asparagine [mitochondrion] + H+ [mitochondrion] + Sodium [mitochondrion]
   Genes: KAJ9521884.1
   MetaNetX MNXR96057

960. amine oxidase, glyoxysomal, EC 1.4.3.21, 1.4.3.4, 1.4.3.6
   Aminoacetone + H+ + H2O + O2 -> Methylglyoxal + Hydrogen peroxide + Ammonium  (glyoxysome)
   Genes: KAJ9515434.1 or KAJ9515563.1 or KAJ9525488.1 or KAJ9530353.1 or KAJ9530802.1
   Rhea 28186; MetaNetX MNXR95149

961. Asparagine/H+ symporter, glyoxysomal
   L-Asparagine [cytoplasm] + H+ [cytoplasm] <-> L-Asparagine [glyoxysome] + 2 H+ [glyoxysome]
   Genes: KAJ9512964.1 or KAJ9513238.1
   MetaNetX MNXR96070

962. ATP:dCDP phosphotransferase, mitochondria, EC 2.7.4.6
   ATP + dCDP -> ADP + dCTP  (mitochondrion)
   Genes: KAJ9505876.1

963. 11-cis-retinol:NADP oxidoreductase, EC 1.1.1.-
   H+ + NADPH + 11-cis-Retinal -> NADP+ + 11-cis-Retinol  (chloroplast)
   Genes: KAJ9507007.1
   MetaNetX MNXR96890

964. 5-Hydroxykynurenamine decarboxy-lyase, EC 4.1.1.28
   5-Hydroxykynurenine + H+ <-> 5-Hydroxykynurenamine + CO2  (cytoplasm)
   Genes: KAJ9531432.1 or KAJ9531283.1
   KEGG R04909

965. gamma-Linolenoyl-CoA hydrolase (18:3(6Z,9Z,12Z)), EC 3.1.2.2
   H2O + gamma-linolenoyl-CoA -> CoA + H+ + gamma-linolenic acid  (cytoplasm)
   Genes: KAJ9519842.1 or KAJ9520197.1
   MetaNetX MNXR99137

966. spermidine:proton antiporter (reversible), mitochondria
   H+ [mitochondrion] + Spermidine [cytoplasm] <-> H+ [cytoplasm] + Spermidine [mitochondrion]
   Genes: KAJ9522579.1 or KAJ9522838.1 or KAJ9526700.1
   Rhea 28735; MetaNetX MNXR104497

967. Cyanate lyase, EC 4.2.1.104
   Cyanate + H+ + Bicarbonate <-> Carbamate + CO2  (cytoplasm)
   Genes: KAJ9508424.1 or KAJ9509811.1
   KEGG R03546

968. Carbamate deaminase, EC 3.5.1.110, 4.2.1.104
   Carbamate + 2 H+ <-> CO2 + Ammonium  (cytoplasm)
   Genes: KAJ9508424.1 or KAJ9509811.1
   KEGG R07316

969. Anthrnailate synthase, EC 4.1.3.27
   chorismate + L-Glutamine -> Anthranilate + L-Glutamate + H+ + Pyruvate  (chloroplast)
   Genes: KAJ9514118.1 or KAJ9514427.1 or KAJ9514648.1
   Rhea 21732; MetaNetX MNXR95843

970. Dihydrofolate:NAD+ oxidoreductase, EC 1.5.1.3
   Folate + H+ + NADH -> 7,8-Dihydrofolate + NAD+  (cytoplasm)
   Genes: KAJ9506791.1 or KAJ9509374.1 or KAJ9510051.1
   MetaNetX MNXR97399

971. ATP:uridine 5'-phosphotransferase
   ATP + Uridine -> ADP + H+ + UMP  (cytoplasm)
   Genes: KAJ9518440.1

972. 4 hydroxybenzoate formation, EC 3.1.2.2, 3.1.2.23
   4 hydroxybenoyl CoA C28H36N7O18P3S + H2O <-> 4-Hydroxybenzoate + CoA + H+  (mitochondrion)
   Genes: KAJ9527155.1
   KEGG R01301

973. Hydroxybenzoate octaprenyltransferase  mitochondrial, EC 2.5.1.39
   4-Hydroxybenzoate + All trans Hexaprenyl diphosphate C30H49O7P2 <-> 3 Hexaprenyl 4 hydroxybenzoate C37H53O3 + Diphosphate  (mitochondrion)
   Genes: GFH15520.1 or GFH18363.1

974. Hydroxybenzoate Decaprenyltransferase, EC 2.5.1.39
   All trans Decaprenyl diphosphate + 4-Hydroxybenzoate <-> Diphosphate + 3-Decaprenyl-4-hydroxybenzoate  (mitochondrion)
   Genes: GFH15520.1 or GFH18363.1

975. Pyruvate decarboxylase, EC 4.1.1.1
   2-(alpha-Hydroxyethyl)thiamine diphosphate -> Acetaldehyde + Thiamine diphosphate  (mitochondrion)
   Genes: KAJ9508811.1 or KAJ9510175.1 or KAJ9510782.1
   MetaNetX MNXR102421

976. Cytidylate kinase (CMP), EC 2.7.4.14, 2.7.4.25
   ATP + CMP <-> ADP + CDP  (cytoplasm)
   Genes: KAJ9505840.1
   KEGG R00512

977. Nucleoside-diphosphate kinase (ATP:CDP), EC 2.7.4.6
   ATP + CDP <-> ADP + CTP  (cytoplasm)
   Genes: GFH24044.1 or GFH28391.1 or GFH15879.1
   KEGG R00570

978. DASYN HP, EC 2.7.7.41
   Phosphatidic acid Hp specific + CTP + H+ <-> Diphosphate + CDP-Diacylglycerol Hp specific  (cytoplasm)
   Genes: GFH21850.1

979. Ethanolamine-phosphate cytidylyltransferase, EC 2.7.7.107, 2.7.7.14
   CTP + H+ + 2-Aminoethylphosphonate <-> Diphosphate + CMP-2-aminoethylphosphonate  (cytoplasm)
   Genes: GFH06956.1 or GFH11775.1
   KEGG R04247

980. CTP: phosphatidylethanolamine cytidylyltransferase, EC 2.7.7.14
   CTP + Ethanolamine phosphate + H+ -> CDPethanolamine C11H19N4O11P2 + Diphosphate  (cytoplasm)
   Genes: GFH06956.1 or GFH11775.1
   Rhea 24592; MetaNetX MNXR102498

981. Nucleoside triphosphate pyrophosphorylase (ctp), EC 3.6.1.-, 3.6.1.65, 3.6.1.8, 3.6.1.9
   CTP + H2O <-> CMP + H+ + Diphosphate  (cytoplasm)
   Genes: KAJ9527452.1
   KEGG R00515

982. CTP phosphohydrolase
   CTP + H2O -> CDP + H+ + Phosphate  (cytoplasm)
   Genes: KAJ9534297.1 or KAJ9534428.1

983. ATP:CDP phosphotransferase
   ATP + CDP -> ADP + CTP  (cytoplasm)
   Genes: KAJ9505876.1

984. CDP phosphohydrolase, EC 3.6.1.5, 3.6.1.6
   CDP + H2O -> CMP + H+ + Phosphate  (cytoplasm)
   Genes: KAJ9534297.1 or KAJ9534428.1
   MetaNetX MNXR96559

985. 8-amino-7-oxononanoate synthase (pimeloyl-ACP using)
   ala-L + Pimeloyl-[acyl-carrier protein] -> 8-Amino-7-oxononanoate + acyl carrier protein + CO2  (chloroplast)
   Genes: KAJ9516252.1 or KAJ9521949.1 or KAJ9521737.1 or KAJ9534537.1 or KAJ9515030.1 or KAJ9521825.1

986. adenosylmethionine-8-amino-7-oxononanoate transaminase
   S-Adenosyl-L-methionine + 8-Amino-7-oxononanoate -> S-Adenosyl-4-methylthio-2-oxobutanoate + 7,8-Diaminononanoate  (chloroplast)
   Genes: KAJ9505735.1 or KAJ9512615.1 or KAJ9533543.1

987. dethiobiotin synthase
   ATP + CO2 + 7,8-Diaminononanoate -> ADP + 3 H+ + Phosphate + Dethiobiotin  (chloroplast)
   Genes: KAJ9505735.1 or KAJ9512615.1 or KAJ9533543.1

988. malonyl-[acyl-carrier protein] O-methyltransferase
   S-Adenosyl-L-methionine + Malonyl-[acyl-carrier protein] -> S-Adenosyl-L-homocysteine + H+ + Malonyl-[acyl-carrier protein] methyl ester  (chloroplast)
   Genes: KAJ9522701.1 or KAJ9522870.1 or KAJ9522878.1 or KAJ9523112.1

989. malonyl-[acyl-carrier protein]-methyl-ester:malonyl-[acyl-carrier protein] C-acyltransferase
   Malonyl-[acyl-carrier protein] methyl ester + Malonyl-[acyl-carrier protein] -> 3-Ketoglutaryl-[acyl-carrier protein] methyl ester + acyl carrier protein + CO2  (chloroplast)
   Genes: KAJ9518503.1 or KAJ9510826.1 or KAJ9514116.1 or KAJ9514647.1 or KAJ9514899.1 or KAJ9509157.1

990. 3-hydroxyglutaryl-[acp]-methyl-ester:NADP+ oxidoreductase
   H+ + NADPH + 3-Ketoglutaryl-[acyl-carrier protein] methyl ester -> NADP+ + 3-Hydroxyglutaryl-[acyl-carrier protein] methyl ester  (chloroplast)
   Genes: KAJ9507710.1 or KAJ9508228.1 or KAJ9534786.1 or KAJ9534969.1

991. 3-hydroxyglutaryl-[acp]-methyl-ester hydro-lyase
   3-Hydroxyglutaryl-[acyl-carrier protein] methyl ester -> Enoylglutaryl-[acyl-carrier protein] methyl ester + H2O  (chloroplast)
   Genes: KAJ9526608.1

992. glutaryl-[acp]-methyl-ester:NADP+ oxidoreductase
   H+ + NADPH + Enoylglutaryl-[acyl-carrier protein] methyl ester -> NADP+ + Glutaryl-[acyl-carrier protein] methyl ester  (chloroplast)
   Genes: KAJ9505050.1 or KAJ9505985.1

993. glutaryl-[acp]-methyl-ester:malonyl-[acyl-carrier protein] C-acyltransferase (decarboxylating)
   Glutaryl-[acyl-carrier protein] methyl ester + Malonyl-[acyl-carrier protein] -> 3-Ketopimeloyl-[acyl-carrier protein] methyl ester + acyl carrier protein + CO2  (chloroplast)
   Genes: KAJ9509157.1 or KAJ9514647.1 or KAJ9514899.1 or KAJ9510826.1 or KAJ9514116.1 or KAJ9518503.1

994. 3-hydroxypimeloyl-[acp]-methyl-ester:NADP+ oxidoreductase
   H+ + NADPH + 3-Ketopimeloyl-[acyl-carrier protein] methyl ester -> 3-Hydroxypimeloyl-[acyl-carrier protein] methyl ester + NADP+  (chloroplast)
   Genes: KAJ9507710.1 or KAJ9508228.1 or KAJ9534786.1 or KAJ9534969.1

995. 3-hydroxypimeloyl-[acp]-methyl-ester hydro-lyase
   3-Hydroxypimeloyl-[acyl-carrier protein] methyl ester -> Enoylpimeloyl-[acyl-carrier protein] methyl ester + H2O  (chloroplast)
   Genes: KAJ9526608.1

996. pimelyl-[acyl-carrier protein]-methyl-ester:NADP+ oxidoreductase
   H+ + NADPH + Enoylpimeloyl-[acyl-carrier protein] methyl ester -> NADP+ + Pimeloyl-[acyl-carrier protein] methyl ester  (chloroplast)
   Genes: KAJ9505050.1 or KAJ9505985.1

997. Selenocysteine synthase, EC 2.9.1.1
   Selenophosphate + L-Seryl-tRNA(Sec) -> L-Selenocysteinyl-tRNA(Sec) + Phosphate  (mitochondrion)
   Genes: KAJ9528541.1 or KAJ9528725.1
   MetaNetX MNXR104314

998. ATP:CDP phosphotransferase, mitochondria, EC 2.7.4.6
   CDP + ATP -> CTP + ADP  (mitochondrion)
   Genes: KAJ9505876.1

999. acireductone dioxygenase, CO forming, EC 1.13.11.53
   1,2-Dihydroxy-5-(methylthio)pent-1-en-3-one + O2 -> 3-(Methylthio)propionic acid + Carbon monoxide + Formate + H+  (cytoplasm)
   Genes: KAJ9512099.1 or KAJ9512572.1

1000. Quercetin 2 3 dioxygenase, EC 1.13.11.24
   Quercetin C15H7O7 + O2 <-> 2 Protocatechoylphloroglucinolcarboxylate C14H7O8 + Carbon monoxide  (cytoplasm)
   Genes: KAJ9521938.1 or KAJ9521734.1
   KEGG R02156

1001. argininosuccinate lyase, EC 4.3.2.1
   N(omega)-(L-Arginino)succinate -> L-Arginine + Fumarate  (cytoplasm)
   Genes: KAJ9522528.1 or KAJ9523013.1
   Rhea 24020; MetaNetX MNXR138059

1002. UDP-sulfoquinovose synthase, EC 3.13.1.1
   HSO3 + UDP-glucose -> H2O + UDP-6-sulfoquinovose  (chloroplast)
   Genes: GFH10621.1
   Rhea 13197; MetaNetX MNXR143399

1003. sulfolipid synthase (16:0/16:0)
   UDP-6-sulfoquinovose + 1,2-Diacyl-sn-glycerol (dihexadecanoyl, n-C16:0) -> H+ + Sulfoquinovosyldiacylglycerol (dihexadecanoyl, n-C16:0) + UDP  (chloroplast)
   Genes: KAJ9515791.1 or KAJ9516002.1 or KAJ9516133.1
   MetaNetX MNXR104507

1004. sulfolipid synthase (18:1(11Z)/16:0)
   1,2-Diacyl-sn-glycerol (1-(11Z)-octadecenoyl,2-hexadecanoyl, 18:1(11Z)/16:0) + UDP-6-sulfoquinovose -> H+ + Sulfoquinovosyldiacylglycerol (1-(11Z)-octadecenoyl,2-hexadecanoyl, 18:1(11Z)/16:0) + UDP  (chloroplast)
   Genes: KAJ9515791.1 or KAJ9516002.1 or KAJ9516133.1
   MetaNetX MNXR104522

1005. sulfolipid synthase (18:1(9Z)/16:0)
   1,2-Diacyl-sn-glycerol (1-(9Z)-octadecenoyl,2-hexadecanoyl, 18:1(9Z)/16:0) + UDP-6-sulfoquinovose -> H+ + Sulfoquinovosyldiacylglycerol (1-(9Z)-octadecenoyl,2-hexadecanoyl, 18:1(9Z)/16:0) + UDP  (chloroplast)
   Genes: KAJ9515791.1 or KAJ9516002.1 or KAJ9516133.1
   MetaNetX MNXR104523

1006. sulfolipid transport (18:1(9Z)/16:0)
   Sulfoquinovosyldiacylglycerol (1-(9Z)-octadecenoyl,2-hexadecanoyl, 18:1(9Z)/16:0) [chloroplast] <-> Sulfoquinovosyldiacylglycerol (1-(9Z)-octadecenoyl,2-hexadecanoyl, 18:1(9Z)/16:0) [cytoplasm]
   Genes: KAJ9508864.1 or KAJ9509779.1 or KAJ9510268.1 or KAJ9513723.1 or KAJ9513854.1 or KAJ9514020.1 or KAJ9517176.1 or KAJ9517243.1 or KAJ9517415.1 or KAJ9518299.1 or KAJ9518689.1 or KAJ9521589.1 or KAJ9521732.1 or KAJ9521814.1 or KAJ9526738.1 or KAJ9527001.1 or KAJ9527606.1 or KAJ9530098.1 or KAJ9530309.1
   MetaNetX MNXR104517

1007. (S)-3-Hydroxytetradecanoyl-CoA hydro-lyase, EC 4.2.1.17, 4.2.1.74
   H2O + trans-Tetradec-2-enoyl-CoA <-> (S)-3-Hydroxytetradecanoyl-CoA  (glyoxysome)
   Genes: KAJ9506665.1 or KAJ9515858.1 or KAJ9515903.1 or KAJ9516037.1
   Rhea 31171; MetaNetX MNXR97891

1008. (S)-3-Hydroxytetradecanoyl-CoA:NAD oxidoreductase, EC 1.1.1.211, 1.1.1.35
   (S)-3-Hydroxytetradecanoyl-CoA + NAD+ <-> 3-Oxotetradecanoyl-CoA + H+ + NADH  (glyoxysome)
   Genes: KAJ9506665.1 or KAJ9515858.1 or KAJ9515903.1 or KAJ9516037.1
   Rhea 31167; MetaNetX MNXR100547

1009. 3-Hydroxy-2-methylpropanoate:NAD+ oxidoreductase, EC 1.1.1.31, 1.1.1.35
   (S)-3-Hydroxyisobutyrate + NAD+ <-> H+ + (S)-Methylmalonate semialdehyde + NADH  (mitochondrion)
   Genes: KAJ9528705.1 or KAJ9506665.1 or KAJ9527812.1 or KAJ9528520.1
   Rhea 31275; MetaNetX MNXR100663

1010. Neutral amino acid transporter (thr-L), mitochondrial
   Sodium [cytoplasm] + L-Threonine [cytoplasm] <-> Sodium [mitochondrion] + L-Threonine [mitochondrion]
   Genes: KAJ9521884.1
   MetaNetX MNXR104842

1011. Beta-ureidopropionase (D-3-amino-isobutanoate forming), EC 3.5.1.6
   H2O + 3-Ureidoisobutyrate + 2 H+ <-> D-3-Amino-isobutanoate + CO2 + Ammonium  (cytoplasm)
   Genes: KAJ9524802.1
   KEGG R04666

1012. Nicotinamide transport
   ncam [extracellular] <-> Nicotinamide [cytoplasm]
   Genes: KAJ9506212.1

1013. Nicotinamidase, EC 3.5.1.19, 3.5.1.4
   H2O + Nicotinamide <-> Nicotinate + Ammonium  (cytoplasm)
   Genes: KAJ9528026.1 or KAJ9527718.1 or KAJ9528390.1
   KEGG R01268

1014. ADPglucose diphosphatase, EC 3.6.1.13, 3.6.1.21, 3.6.1.9
   ADPglucose C16H23N5O15P2 + H2O <-> 2 H+ + D-Glucose 1-phosphate + AMP  (cytoplasm)
   Genes: KAJ9510555.1 or KAJ9507629.1 or KAJ9527452.1

1015. phosphoglucomutase, EC 5.4.2.2, 5.4.2.5
   D-Glucose 1-phosphate <-> alpha-D-glucose 6 phosphate  (cytoplasm)
   Genes: KAJ9507175.1 or KAJ9507435.1
   Rhea 23536; MetaNetX MNXR102528

1016. Glucose-6-phosphate isomerase, EC 5.1.3.15, 5.3.1.9
   alpha-D-glucose 6 phosphate <-> beta-D-glucose 6-phosphate  (cytoplasm)
   Genes: GFH20754.1
   KEGG R02739

1017. Glucose 6 phosphate isomerase, EC 5.1.3.15, 5.3.1.9
   D-Glucose 6-phosphate <-> beta-D-glucose 6-phosphate  (cytoplasm)
   Genes: GFH20754.1

1018. myo-inositol-3-phosphate synthase (g6p-B), EC 5.5.1.4
   beta-D-glucose 6-phosphate -> 1D-myo-Inositol 3-phosphate  (cytoplasm)
   Genes: GFH08748.1 or GFH30627.1
   MetaNetX MNXR101577

1019. 1D-myo-inositol-3-phosphate lyase (isomerizing), EC 5.5.1.4
   D-Glucose 6-phosphate <-> 1D-myo-Inositol 3-phosphate  (cytoplasm)
   Genes: GFH08748.1 or GFH30627.1
   KEGG R07324

1020. glucose-6-phosphate isomerase (g6p-B), EC 5.3.1.9
   beta-D-glucose 6-phosphate <-> beta-D-Fructose 6-phosphate  (cytoplasm)
   Genes: KAJ9508840.1 or KAJ9509876.1 or KAJ9510214.1

1021. glucose-6-phosphate isomerase (g6p-A), EC 5.3.1.9
   alpha-D-glucose 6 phosphate <-> beta-D-Fructose 6-phosphate  (cytoplasm)
   Genes: KAJ9508840.1 or KAJ9509876.1 or KAJ9510214.1
   MetaNetX MNXR102536

1022. phosphofructokinase, cytosol
   ATP + beta-D-Fructose 6-phosphate -> ADP + Beta-D-Fructose 1,6-bisphosphate + H+  (cytoplasm)
   Genes: KAJ9506961.1 or KAJ9512136.1 or KAJ9512526.1 or KAJ9513105.1

1023. beta-D-Fructose 1,6-bisphosphate 1-phosphohydrolase, EC 3.1.3.11
   Beta-D-Fructose 1,6-bisphosphate + H2O -> beta-D-Fructose 6-phosphate + Phosphate  (cytoplasm)
   Genes: GFH26397.1
   MetaNetX MNXR96239

1024. ATP:D-fructose-6-phosphate 2-phosphotransferase, EC 2.7.1.105
   ATP + beta-D-Fructose 6-phosphate -> ADP + D-Fructose 2,6-bisphosphate + H+  (cytoplasm)
   Genes: KAJ9533264.1 or KAJ9533611.1
   Rhea 15653; MetaNetX MNXR102508

1025. D-Fructose-2,6-bisphosphate 2-phosphohydrolase, EC 3.1.3.46
   D-Fructose 2,6-bisphosphate + H2O -> beta-D-Fructose 6-phosphate + Phosphate  (cytoplasm)
   Genes: KAJ9533264.1 or KAJ9533611.1
   Rhea 17289; MetaNetX MNXR99466

1026. L-glutamine:D-fructose-6-phosphate isomerase (deaminating), EC 2.6.1.16
   beta-D-Fructose 6-phosphate + L-Glutamine -> D-Glucosamine 6-phosphate + L-Glutamate  (cytoplasm)
   Genes: KAJ9519758.1 or KAJ9520069.1
   MetaNetX MNXR100107

1027. D-glucosamine-6-phosphate aminohydrolase (ketol isomerizing), EC 3.5.99.6
   D-Glucosamine 6-phosphate + H2O <-> beta-D-Fructose 6-phosphate + Ammonium  (cytoplasm)
   Genes: KAJ9506580.1 or KAJ9518114.1
   MetaNetX MNXR99905

1028. Tagatose 6-phosphate 4-epimerase, EC 5.1.3.40
   D-Tagatose 6-phosphate <-> beta-D-Fructose 6-phosphate  (cytoplasm)
   Rhea 51715

1029. fructose-bisphosphate aldolase, cytosol
   Beta-D-Fructose 1,6-bisphosphate -> Dihydroxyacetone phosphate + D-glyceraldehyde 3-phosphate  (cytoplasm)
   Genes: KAJ9509994.1 or KAJ9526411.1 or KAJ9516440.1 or KAJ9516340.1 or KAJ9526987.1 or KAJ9510338.1 or KAJ9508538.1 or KAJ9516455.1 or KAJ9526749.1

1030. Glyceraldehyde-3-phosphate dehydrogenase, EC 1.2.1.12, 1.2.1.59
   D-glyceraldehyde 3-phosphate + NAD+ + Phosphate <-> 3-Phospho-D-glyceroyl phosphate + H+ + NADH  (cytoplasm)
   Genes: GFH26847.1

1031. glucose-6-phosphate-1-dehydrogenase (g6p-B), EC 1.1.1.363, 1.1.1.49
   beta-D-glucose 6-phosphate + NADP+ -> 6-phospho-D-glucono-1,5-lactone + H+ + NADPH  (cytoplasm)
   Genes: KAJ9530406.1 or KAJ9530857.1 or KAJ9534442.1 or KAJ9534573.1
   MetaNetX MNXR99903

1032. 6-phosphogluconolactonase, EC 3.1.1.31
   6-phospho-D-glucono-1,5-lactone + H2O <-> 6-Phospho-D-gluconate + H+  (cytoplasm)
   Genes: GFH25477.1 or GFH30269.1
   KEGG R02035

1033. myo-inositol-3-phosphate synthase (g6p-A)
   alpha-D-glucose 6 phosphate -> 1D-myo-Inositol 3-phosphate  (cytoplasm)
   Genes: GFH08748.1 or GFH30627.1
   MetaNetX MNXR101576

1034. glucose-6-phosphate-1-dehydrogenase (g6p-A), EC 1.1.1.49
   alpha-D-glucose 6 phosphate + NADP+ -> 6-phospho-D-glucono-1,5-lactone + H+ + NADPH  (cytoplasm)
   Genes: KAJ9530406.1 or KAJ9530857.1 or KAJ9534442.1 or KAJ9534573.1
   MetaNetX MNXR99901

1035. Phosphoglucomutase, EC 5.4.2.2, 5.4.2.5, 5.4.2.8
   D-Glucose 1-phosphate <-> D-Glucose 6-phosphate  (cytoplasm)
   Genes: KAJ9506526.1 or KAJ9524651.1

1036. Myo Inositol 1 phosphate synthase, EC 5.5.1.4
   D-Glucose 6-phosphate <-> 1D-myo-Inositol 1-phosphate  (cytoplasm)
   Genes: GFH08748.1 or GFH30627.1

1037. phospholipase A2 (18:1(11Z)/18:4(5Z,9Z,12Z,15Z))
   H2O + phosphatidylethanolamine (18:1(11Z)/18:4(5Z,9Z,12Z,15Z)) -> 1-Acyl-sn-glycero-3-phosphoethanolamine (18:1(11Z)) + coniferonic acid (18:4(5Z,9Z,12Z,15Z))  (cytoplasm)
   Genes: KAJ9526802.1 or KAJ9526935.1 or KAJ9527694.1
   MetaNetX MNXR103019

1038. 5-Formyltetrahydrofolate cyclo-ligase (ADP-forming), EC 6.3.3.2
   5-Formyltetrahydrofolate + ATP + H+ -> ADP + 5,10-Methenyltetrahydrofolate + Phosphate  (mitochondrion)
   Genes: KAJ9517520.1 or KAJ9519951.1 or KAJ9520095.1
   Rhea 10488; MetaNetX MNXR99668

1039. all-trans-nonaprenyl-diphosphate synthase (geranylgeranyl diphosphate)
   Geranylgeranyl diphosphate + 5 Isopentenyl diphosphate -> 5 H+ + 5 Diphosphate + all-trans-Nonaprenyl diphosphate  (chloroplast)
   Genes: KAJ9528367.1 or KAJ9528543.1

1040. dihydrolipoyllysine-residue (2-methylpropanoyl)transferase, Isobutyryl-CoA forming, EC 2.3.1.168
   S-(2-Methylpropanoyl)-dihydrolipoamide + CoA -> Dihydrolipoamide + Isobutyryl-CoA  (mitochondrion)
   Genes: KAJ9526746.1 or KAJ9526996.1 or KAJ9527615.1

1041. serine racemase, EC 5.1.1.10, 5.1.1.18
   L-Serine -> D-Serine  (cytoplasm)
   Genes: KAJ9506057.1

1042. 3-Hydroxypropionyl-CoA hydro-lyase, EC 4.2.1.116, 4.2.1.17
   3-Hydroxypropionyl-CoA <-> H2O + Propenoyl-CoA  (cytoplasm)
   Genes: KAJ9528705.1 or KAJ9527812.1 or KAJ9506665.1 or KAJ9528520.1
   Rhea 26518; MetaNetX MNXR100691

1043. degradation of starch300 by phosphorylase, amylase, dextrinase, maltase (chloroplast), 1:5 glc-B:g1p (dark-dep rxn)
   49 H2O + 250 Phosphate + starch n=300 repeat units (80 repeat units amylose, 220 repeat units amylopectin, corresponds to maize starch) -> 50 beta-D-glucose + 250 D-Glucose 1-phosphate  (chloroplast)
   Genes: KAJ9512716.1 or KAJ9522956.1 or KAJ9522786.1 or KAJ9522476.1 or KAJ9512936.1 or (KAJ9518601.1 and KAJ9522476.1) or KAJ9524529.1 or KAJ9509900.1 or (KAJ9522956.1 and KAJ9506352.1) or (KAJ9510233.1 and KAJ9511425.1)
   MetaNetX MNXR138838

1044. Glucokinase/hexokinase, chloroplast (glc-B)
   ATP + beta-D-glucose -> ADP + beta-D-glucose 6-phosphate + H+  (chloroplast)
   Genes: KAJ9526394.1 or KAJ9526745.1 or KAJ9526998.1
   MetaNetX MNXR138482

1045. 5,6,7,8-Tetrahydrofolate:NADP+ oxidoreductase, EC 1.5.1.3
   Folate + 2 H+ + 2 NADPH -> 2 NADP+ + 5,6,7,8-Tetrahydrofolate  (cytoplasm)
   Genes: KAJ9506791.1 or KAJ9509374.1 or KAJ9510051.1
   MetaNetX MNXR104810

1046. Cyanate aminohydrolase, EC 4.2.1.104
   Cyanate + 3 H+ + Bicarbonate <-> 2 CO2 + Ammonium  (cytoplasm)
   Genes: KAJ9508424.1 or KAJ9509811.1
   KEGG R10079

1047. digalactosyl-diacylglycerol galactohydrolase (18:1(9Z)/16:2(7Z,10Z))
   Digalactosyldiacylglycerol (1-(9Z)-octadecenoyl,2-(7Z,10Z)-hexadecadienoyl, 18:1(9Z)/16:2(7Z,10Z)) + H2O -> D-Galactose + Monogalactosyldiacylglycerol (1-(9Z)-octadecenoyl,2-(7Z,10Z)-hexadecadienoyl, 18:1(9Z)/16:2(7Z,10Z))  (chloroplast)
   Genes: KAJ9520902.1 or KAJ9521015.1
   MetaNetX MNXR97283

1048. phospholipase A2 (18:0/18:4(5Z,9Z,12Z,15Z))
   H2O + phosphatidylethanolamine (18:0/18:4(5Z,9Z,12Z,15Z)) -> 1-Acyl-sn-glycero-3-phosphoethanolamine (18:0) + coniferonic acid (18:4(5Z,9Z,12Z,15Z))  (cytoplasm)
   Genes: KAJ9526802.1 or KAJ9526935.1 or KAJ9527694.1
   MetaNetX MNXR143301

1049. 1-octadec-9-enoyl-sn-glycerol 3-phosphateO-acyltransferase ((11Z)-C18:1) (CoA substrate)
   1-octadec-9-enoyl-sn-glycerol 3-phosphate + (11Z)-octadecenoyl-coa -> CoA + 1-(9Z)-octadecenoyl,2-(11Z)-octadecenoyl-sn-glycerol 3-phosphate  (cytoplasm)
   Genes: KAJ9533689.1
   MetaNetX MNXR138027

1050. 7-dehydroesmosterol reductase, EC 1.3.1.72
   7-Dehydrodesmosterol + H+ + NADPH -> Cholesta-5,7-dien-3beta-ol + NADP+  (cytoplasm)
   Genes: KAJ9534718.1 or KAJ9534810.1 or KAJ9534995.1
   MetaNetX MNXR97222

1051. phospholipase A2 (18:1(9Z)/18:3(5Z,12Z,15Z))
   H2O + phosphatidylethanolamine (18:1(9Z)/18:3(5Z,9Z,12Z)) -> 1-Acyl-sn-glycero-3-phosphoethanolamine (18:1(9Z)) + H+ + pinolenic acid (18:3(5Z,9Z,12Z))  (cytoplasm)
   Genes: KAJ9526802.1 or KAJ9526935.1 or KAJ9527694.1
   MetaNetX MNXR103022

1052. phospholipase A2 (18:1(11Z)/18:2(9Z,12Z))
   H2O + phosphatidylethanolamine (18:1(11Z)/18:2(9Z,12Z)) -> 1-Acyl-sn-glycero-3-phosphoethanolamine (18:1(11Z)) + H+ + linoleic acid (all cis C18:2) n-6  (cytoplasm)
   Genes: KAJ9526802.1 or KAJ9526935.1 or KAJ9527694.1
   MetaNetX MNXR103017

1053. 5-Hydroxy-L-tryptophan decarboxy-lyase, EC 4.1.1.28
   5-Hydroxy-L-tryptophan + H+ <-> Serotonin + CO2  (cytoplasm)
   Genes: KAJ9531432.1 or KAJ9531283.1

1054. phytoene synthase
   2 Geranylgeranyl diphosphate -> 2 H+ + Phytoene + 2 Diphosphate  (chloroplast)
   Genes: KAJ9508846.1 or KAJ9509889.1 or KAJ9510221.1 or KAJ9513660.1 or KAJ9513958.1
   MetaNetX MNXR103311

1055. phytoene desaturase (1)
   Phytoene + oxidized plastoquinone <-> Phytofluene + reduced plastoquinone  (chloroplast)
   Genes: KAJ9505239.1 or KAJ9526211.1 or KAJ9526843.1
   MetaNetX MNXR102435

1056. phytoene desaturase (2)
   Phytofluene + oxidized plastoquinone <-> reduced plastoquinone + zeta-Carotene  (chloroplast)
   Genes: KAJ9505239.1 or KAJ9526211.1 or KAJ9526843.1
   MetaNetX MNXR102436

1057. zeta-carotene desaturase
   O2 + reduced plastoquinone + zeta-Carotene <-> Neurosporene + 2 H2O + oxidized plastoquinone  (chloroplast)
   Genes: KAJ9505239.1 or KAJ9526211.1 or KAJ9526843.1
   MetaNetX MNXR105276

1058. Neurosporene oxidoreductase
   Neurosporene + O2 + reduced plastoquinone <-> 2 H2O + Lycopene + oxidized plastoquinone  (chloroplast)
   Genes: KAJ9505239.1 or KAJ9526211.1 or KAJ9526843.1
   MetaNetX MNXR102000

1059. GTP-apyrase
   GTP + H2O -> GDP + H+ + Phosphate  (cytoplasm)
   Genes: KAJ9534297.1 or KAJ9534428.1

1060. trans-2-enoyl-OPC-4:0 CoA hydratase
   H2O + trans-2-Enoyl-OPC4-CoA -> 3-Hydroxy-OPC4-CoA  (cytoplasm)
   Genes: KAJ9506665.1

1061. 3-hydroxy-OPC-4:0 CoA dehydrogenase
   NAD+ + 3-Hydroxy-OPC4-CoA -> H+ + NADH + 3-Oxo-OPC4-CoA  (cytoplasm)
   Genes: KAJ9506665.1

1062. (+)-7-isojasmonic acid CoA:acetyl-CoA acyltransferase
   3-Oxo-OPC4-CoA + CoA -> Acetyl-CoA + (+)-7-Isojasmonic acid CoA  (cytoplasm)
   Genes: KAJ9520193.1 or KAJ9520369.1